One subsystem of Arnold2014_WT_Cntl_Loopless_100140 (HAHerrmann/FluxSamplingCol0Fum2), a genome-scale metabolic model of Arabidopsis thaliana: 10 reactions and 11 genes.

1. ATP PR-transferase, EC 2.4.2.17
   5-Phosphoribosyl 1-pyrophosphate + ATP -> Diphosphate, Pyrophosphate + 5-Phosphoribosyl-ATP + H+, proton  (chloroplast)
   Genes: ATP-PRT1 or ATP-PRT2

2. Pr-ATP diphosphatase, EC 3.6.1.31
   5-Phosphoribosyl-ATP + H2O, water -> Diphosphate, Pyrophosphate + 5-Phosphoribosyl-AMP + 2 H+, proton  (chloroplast)
   Genes: AT-IE

3. Pr-AMP cyclohydrolase, EC 3.5.4.19
   H2O, water + 5-Phosphoribosyl-AMP -> 1-(5-Phosphoribosyl)-5-[(5-phosphoribosylamino)methylideneamino]imidazole-4-carboxamide  (chloroplast)
   Genes: AT-IE

4. P-AICAR-P isomerase, EC 5.3.1.16
   1-(5-Phosphoribosyl)-5-[(5-phosphoribosylamino)methylideneamino]imidazole-4-carboxamide -> 5-[(5-phospho-1-deoxyribulos-1-ylamino)methylideneamino]-1-(5-phosphoribosyl)imidazole-4-carboxamide  (chloroplast)
   Genes: APG10

5. ImGP synthase, EC 2.4.2.-, 4.1.3.-
   Glutamine + 5-[(5-phospho-1-deoxyribulos-1-ylamino)methylideneamino]-1-(5-phosphoribosyl)imidazole-4-carboxamide -> Glutamate + 5-Amino-1-(5-Phospho-D-ribosyl)imidazole-4-carboxamide + Erythro-1-imidazol-4-glycerol 3-phosphate  (chloroplast)
   Genes: AT-HF

6. ImGP dehydratase, EC 4.2.1.19
   Erythro-1-imidazol-4-glycerol 3-phosphate -> H2O, water + Imidazole acetol-phosphate  (chloroplast)
   Genes: IGPD or HISN5B

7. Hisol-P phosphatase, EC 3.1.3.15
   Histidinol phosphate + H2O, water -> Orthophosphate + Histidinol  (chloroplast)
   Genes: IMPL2

8. Hisol-P dehydrogenase, EC 1.1.1.23
   NAD+ + Histidinol -> Histidinal + NADH + 2 H+, proton  (chloroplast)
   Genes: HDH

9. Hisal-P dehydrogenase, EC 1.1.1.23
   NAD+ + Histidinal + H2O, water -> Histidine + NADH + H+, proton  (chloroplast)
   Genes: HDH Closed in the default model.

10. Hisol-P transaminase, EC 2.6.1.9
   Glutamate + Imidazole acetol-phosphate -> Histidinol phosphate + alpha-Ketoglutarate, 2-Oxoglutarate  (chloroplast)
   Genes: HPA1 or HISN6B

Subsystem: histidine synthesis